One subsystem of Gut microbiome atlas model msp_0736c, a genome-scale metabolic model of Bacteroides sp. An322 & UBA1451 (metagenomic species pangenome msp_0736c): 17 reactions.
The model file names no subsystems; reactions are grouped by the subsystem or pathway that their identifiers have in BiGG, VMH, KEGG or MetaCyc, so a group may be only a fragment of its pathway.

- H2O + 2-Oxoglutaramate -> NH3 + 2-Oxoglutarate in the cytosol. 2-Oxoglutaramate amidohydrolase (EC 3.5.1.3), no gene assigned.
- NADPH + 2-Oxoglutarate + L-Glutamine + H+ -> NADP + 2 L-Glutamate in the cytosol. L-Glutamate:NADP+ oxidoreductase (transaminating) (EC 1.4.1.13), no gene assigned.
- ATP + NH3 + L-Glutamate -> ADP + Phosphate + L-Glutamine + H+ in the cytosol. L-Glutamate:ammonia ligase (ADP-forming) (EC 6.3.1.2), no gene assigned.
- H2O + L-Glutamine -> NH3 + L-Glutamate in the cytosol. L-Glutamine amidohydrolase (EC 3.5.1.2, 3.5.1.38, 6.3.5.5), no gene assigned.
- L-Glutamate + H+ -> CO2 + GABA in the cytosol. L-Glutamate 1-carboxy-lyase (EC 4.1.1.15, 4.1.1.19), no gene assigned.
- 2-Oxoglutarate + GABA <-> L-Glutamate + 4-Oxobutanoate in the cytosol. 4-Aminobutanoate:2-oxoglutarate aminotransferase (EC 2.6.1.19), no gene assigned.
- 2-Oxoglutarate + L-Aspartate <-> L-Glutamate + Oxaloacetate in the cytosol. L-Aspartate:2-oxoglutarate aminotransferase (EC 2.6.1.1), no gene assigned.
- H2O + ATP + L-Aspartate + L-Glutamine -> PPi + AMP + L-Glutamate + L-Asparagine in the cytosol. L-aspartate:L-glutamine amido-ligase (AMP-forming) (EC 6.3.5.4), no gene assigned.
- H2O + L-Asparagine -> NH3 + L-Aspartate in the cytosol. L-Asparagine amidohydrolase (EC 3.5.1.1, 3.5.1.38), no gene assigned.
- H2O + O2 + L-Aspartate -> NH3 + H2O2 + Oxaloacetate in the cytosol. L-Aspartic acid:oxygen oxidoreductase (deaminating) (EC 1.4.3.2, 1.4.3.16), no gene assigned.
- ATP + NH3 + L-Aspartate -> PPi + AMP + L-Asparagine in the cytosol. L-Aspartate:ammonia ligase (AMP-forming) (EC 6.3.1.1), no gene assigned.
- L-Aspartate -> NH3 + Fumarate in the cytosol. L-Aspartate ammonia-lyase (EC 3.5.1.38, 4.3.1.1), no gene assigned.
- ATP + L-Aspartate + Citrulline <-> PPi + AMP + L-Argininosuccinate in the cytosol. L-Citrulline:L-aspartate ligase (AMP-forming) (EC 6.3.4.5), no gene assigned.
- L-Argininosuccinate -> L-Arginine + Fumarate in the cytosol. N-(L-Argininosuccinate) arginie-lyase (EC 4.3.2.1), no gene assigned.
- L-Glutamine + D-fructose-6-phosphate -> L-Glutamate + D-Glucosamine phosphate in the cytosol. L-Glutamine:D-fructose-6-phosphate aminotransferase (hexose (EC 2.6.1.16), no gene assigned.
- NADPH + NH3 + 2-Oxoglutarate + H+ -> H2O + NADP + L-Glutamate in the cytosol. L-Glutamate:NADP+ oxidoreductase (deaminating) (EC 1.4.1.3, 1.4.1.4), no gene assigned.
- H2O + 2-Oxosuccinamate -> NH3 + Oxaloacetate in the cytosol. 2-Oxosuccinamate amidohydrolase (EC 3.5.1.3), no gene assigned.

Subsystem: Alanine, aspartate and glutamate metabolism